Pathway: Degradation of aromatic compounds - Streptomyces noursei NK660
KEGG pathway salu01220
Organism: Streptomyces noursei NK660 (Prokaryotes > Bacteria > Actinomycetota > Streptomyces)
Genes are placed on KEGG's reference pathway by orthology. The organism may not use every step.
Class: Pathway map

Microorganisms are known to be capable of degrading diverse chemical substances including man-made chemicals in the environment that are mostly aromatic compounds. This diagram illustrates combination patterns of reaction modules for biodegradation of aromatic compounds, consisting of three main types of ring dihydroxylation modules, followed by meta- or ortho-cleavage modules, together with an optional preprocessing module for converting methyl group to carboxyl group on the aromatic ring.

Xylene degradation, xylene => methylbenzoate (module M00537, partly present):
1. p-Xylene => 4-Methylbenzyl alcohol. Reaction R05288. No gene is listed for this step.
2. 4-Methylbenzyl alcohol => p-Tolualdehyde. 4-Methylbenzyl alcohol + NAD+ <=> p-Tolualdehyde + NADH + H+ (R05282, EC 1.1.1.90). Catalysed by aryl-alcohol dehydrogenase: DC74_349, DC74_624.
3. p-Tolualdehyde => Toluate. p-Tolualdehyde + NADP+ + H2O <=> Toluate + NADPH + H+ (R05289, EC 1.2.1.28). Catalysed by benzaldehyde dehydrogenase (NAD): DC74_6069.
4. New starting compound: o-Xylene => 2-Methylbenzyl alcohol. Reaction R05442. No gene is listed for this step.
5. 2-Methylbenzyl alcohol => 2-Methylbenzaldehyde. 2-Methylbenzyl alcohol + NAD+ <=> 2-Methylbenzaldehyde + NADH + H+ (R05348, EC 1.1.1.90). Catalysed by aryl-alcohol dehydrogenase: DC74_349, DC74_624.
6. 2-Methylbenzaldehyde => o-Toluate. 2-Methylbenzaldehyde + NADP+ + H2O <=> o-Toluate + NADPH + H+ (R05663, EC 1.2.1.28). Catalysed by benzaldehyde dehydrogenase (NAD): DC74_6069.
7. New starting compound: m-Xylene => 3-Methylbenzyl alcohol. Reaction R05443. No gene is listed for this step.
8. 3-Methylbenzyl alcohol => 3-Methylbenzaldehyde. 3-Methylbenzyl alcohol + NAD+ <=> 3-Methylbenzaldehyde + NADH + H+ (R05347, EC 1.1.1.90). Catalysed by aryl-alcohol dehydrogenase: DC74_349, DC74_624.
9. 3-Methylbenzaldehyde => m-Methylbenzoate. 3-Methylbenzaldehyde + NADP+ + H2O <=> m-Methylbenzoate + NADPH + H+ (R05664, EC 1.2.1.28). Catalysed by benzaldehyde dehydrogenase (NAD): DC74_6069.

Trans-cinnamate degradation, trans-cinnamate => acetyl-CoA (module M00545, partly present):
1. trans-Cinnamate => cis-3-(3-Carboxyethenyl)-3,5-cyclohexadiene-1,2-diol. trans-Cinnamate + Oxygen + NADH + H+ <=> cis-3-(3-Carboxyethenyl)-3,5-cyclohexadiene-1,2-diol + NAD+ (R06783, EC 1.14.12.19). Catalysed by 3-phenylpropionate/trans-cinnamate dioxygenase ferredoxin reductase component: DC74_2589, DC74_2995, DC74_4640, DC74_7662, DC74_8061, DC74_992; 3-phenylpropionate/trans-cinnamate dioxygenase ferredoxin component: DC74_1381, DC74_1697, DC74_2398.
2. cis-3-(3-Carboxyethenyl)-3,5-cyclohexadiene-1,2-diol => trans-2,3-Dihydroxycinnamate. Reaction R06785. No gene is listed for this step.
3. From the substrate of step 1: trans-Cinnamate => trans-3-Hydroxycinnamate. Reaction R06781. No gene is listed for this step.
4. trans-3-Hydroxycinnamate => trans-2,3-Dihydroxycinnamate. trans-3-Hydroxycinnamate + Oxygen + NADH + H+ <=> trans-2,3-Dihydroxycinnamate + H2O + NAD+ (R06787, EC 1.14.13.127). Catalysed by 3-(3-hydroxy-phenyl)propionate hydroxylase: DC74_5863.
5. trans-2,3-Dihydroxycinnamate => 2-Hydroxy-6-ketononatrienedioate. Reaction R06788. No gene is listed for this step.
6. 2-Hydroxy-6-ketononatrienedioate => 2-Hydroxy-2,4-pentadienoate. Reaction R06789. No gene is listed for this step.
7. 2-Hydroxy-2,4-pentadienoate => 4-Hydroxy-2-oxopentanoate. 2-Hydroxy-2,4-pentadienoate + H2O <=> 4-Hydroxy-2-oxopentanoate (R02601, EC 4.2.1.80). Catalysed by 2-keto-4-pentenoate hydratase: DC74_7438.
8. 4-Hydroxy-2-oxopentanoate => Acetaldehyde. Acetaldehyde + Pyruvate <=> 4-Hydroxy-2-oxopentanoate (R00750, EC 4.1.3.39). Catalysed by 4-hydroxy 2-oxovalerate aldolase: DC74_7440.
9. Acetaldehyde => Acetyl-CoA. Acetaldehyde + CoA + NAD+ <=> Acetyl-CoA + NADH + H+ (R00228, EC 1.2.1.10). Catalysed by acetaldehyde dehydrogenase: DC74_7439.

Toluene degradation, toluene => benzoate (module M00538, partly present):
1. Toluene => Benzyl alcohol. Reaction R02550. No gene is listed for this step.
2. Benzyl alcohol => Benzaldehyde. Benzyl alcohol + NAD+ <=> Benzaldehyde + NADH + H+ (R01763, EC 1.1.1.90). Catalysed by aryl-alcohol dehydrogenase: DC74_349, DC74_624.
3. Benzaldehyde => Benzoate. Benzaldehyde + NAD+ + H2O <=> Benzoate + NADH + H+ (R01419, EC 1.2.1.28). Catalysed by benzaldehyde dehydrogenase (NAD): DC74_6069.

Further reactions:
2-Hydroxymuconate <=> gamma-Oxalocrotonate (R03966, EC 5.3.2.6). Catalysed by 4-oxalocrotonate tautomerase: DC74_1078.
2-Hydroxy-5-methyl-cis,cis-muconate <=> 2-Oxo-5-methyl-cis-muconate (R05389, EC 5.3.2.6). Catalysed by 4-oxalocrotonate tautomerase: DC74_1078.
E-Phenylitaconyl-CoA => (2S)-[(R)-Hydroxy(phenyl)methyl]succinyl-CoA. E-Phenylitaconyl-CoA + H2O <=> (2S)-[(R)-Hydroxy(phenyl)methyl]succinyl-CoA (R05599, EC 4.2.1.180). Catalysed by (E)-benzylidenesuccinyl-CoA hydratase: DC74_1107.
5-Carboxymethyl-2-hydroxymuconate <=> 5-Carboxy-2-oxohept-3-enedioate (R04379, EC 5.3.3.10). Catalysed by 5-carboxymethyl-2-hydroxymuconate isomerase: DC74_569, DC74_7837.
2-Oxo-2,3-dihydrofuran-5-acetate => 3-Oxoadipate. 2-Oxo-2,3-dihydrofuran-5-acetate + H2O <=> 3-Oxoadipate (R02991, EC 3.1.1.24). Catalysed by 3-oxoadipate enol-lactonase / 4-carboxymuconolactone decarboxylase: DC74_6311, DC74_6435.
3,4-Dihydroxybenzoate => 3-Carboxy-cis,cis-muconate. 3,4-Dihydroxybenzoate + Oxygen <=> 3-Carboxy-cis,cis-muconate (R01631, EC 1.13.11.3). Catalysed by protocatechuate 3,4-dioxygenase, alpha subunit: DC74_482, DC74_6310; protocatechuate 3,4-dioxygenase, beta subunit: DC74_483, DC74_6309.
3-Carboxy-cis,cis-muconate => 2-Carboxy-2,5-dihydro-5-oxofuran-2-acetate. 2-Carboxy-2,5-dihydro-5-oxofuran-2-acetate <=> 3-Carboxy-cis,cis-muconate (R03307, EC 5.5.1.2). Catalysed by 3-carboxy-cis,cis-muconate cycloisomerase: DC74_481.
2-Carboxy-2,5-dihydro-5-oxofuran-2-acetate => 2-Oxo-2,3-dihydrofuran-5-acetate. 2-Carboxy-2,5-dihydro-5-oxofuran-2-acetate <=> 2-Oxo-2,3-dihydrofuran-5-acetate + CO2 (R03470, EC 4.1.1.44). Catalysed by 4-carboxymuconolactone decarboxylase: DC74_880; 3-oxoadipate enol-lactonase / 4-carboxymuconolactone decarboxylase: DC74_6311, DC74_6435.
4-Hydroxybenzoate => 3,4-Dihydroxybenzoate. 4-Hydroxybenzoate + Oxygen + NADPH + H+ <=> 3,4-Dihydroxybenzoate + NADP+ + H2O (R01298, EC 1.14.13.2). Catalysed by p-hydroxybenzoate 3-monooxygenase: DC74_1785, DC74_6312.
3-Hydroxybenzaldehyde => 3-Hydroxybenzoate. 3-Hydroxybenzaldehyde + NAD+ + H2O <=> 3-Hydroxybenzoate + NADH + H+ (R07667, EC 1.2.1.28). Catalysed by benzaldehyde dehydrogenase (NAD): DC74_6069.
Phenol => 4-Hydroxybenzoate. 4-Hydroxybenzoate <=> Phenol + CO2 (R01238, EC 4.1.1.61). Catalysed by flavin prenyltransferase: DC74_22, DC74_3922, DC74_6183, DC74_626.
epsilon-Caprolactone => 6-Hydroxyhexanoic acid. epsilon-Caprolactone + H2O <=> 6-Hydroxyhexanoic acid (R03751, EC 3.1.1.83). Catalysed by epsilon-lactone hydrolase: DC74_221.
Adipate semialdehyde => Adipate. Adipate semialdehyde + NADP+ + H2O <=> Adipate + NADPH + H+ (R05099, EC 1.2.1.4). Catalysed by NADP-dependent aldehyde dehydrogenase: DC74_2375.
3,4-Dihydroxy-9,10-secoandrosta-1,3,5(10)-triene-9,17-dione => 3-Hydroxy-5,9,17-trioxo-4,5:9,10-disecoandrosta-1(10),2-dien-4-oate. 3,4-Dihydroxy-9,10-secoandrosta-1,3,5(10)-triene-9,17-dione + Oxygen <=> 3-Hydroxy-5,9,17-trioxo-4,5:9,10-disecoandrosta-1(10),2-dien-4-oate (R04597, EC 1.13.11.25). Catalysed by 3,4-dihydroxy-9,10-secoandrosta-1,3,5(10)-triene-9,17-dione 4,5-dioxygenase: DC74_7447.
3-Hydroxy-5,9,17-trioxo-4,5:9,10-disecoandrosta-1(10),2-dien-4-oate => 3-[(3aS,4S,7aS)-7a-Methyl-1,5-dioxo-octahydro-1H-inden-4-yl]propanoate. 3-Hydroxy-5,9,17-trioxo-4,5:9,10-disecoandrosta-1(10),2-dien-4-oate + H2O <=> 3-[(3aS,4S,7aS)-7a-Methyl-1,5-dioxo-octahydro-1H-inden-4-yl]propanoate + (2Z,4Z)-2-Hydroxyhexa-2,4-dienoate (R09883, EC 3.7.1.17). Catalysed by 4,5:9,10-diseco-3-hydroxy-5,9,17-trioxoandrosta-1(10),2-diene-4-oate hydrolase: DC74_7446.
(4R,7R)-4-Isopropenyl-7-methyl-2-oxo-oxepanone => (3R)-6-Hydroxy-3-isopropenyl-heptanoate. (4R,7R)-4-Isopropenyl-7-methyl-2-oxo-oxepanone + H2O <=> (3R)-6-Hydroxy-3-isopropenyl-heptanoate (R06390, EC 3.1.1.83). Catalysed by epsilon-lactone hydrolase: DC74_221.
3-(3-Hydroxyphenyl)propanoic acid => 3-(2,3-Dihydroxyphenyl)propanoate. 3-(3-Hydroxyphenyl)propanoic acid + Oxygen + NADH + H+ <=> 3-(2,3-Dihydroxyphenyl)propanoate + H2O + NAD+ (R06786, EC 1.14.13.127). Catalysed by 3-(3-hydroxy-phenyl)propionate hydroxylase: DC74_5863.
Phenylpropanoate => cis-3-(Carboxy-ethyl)-3,5-cyclo-hexadiene-1,2-diol. Phenylpropanoate + Oxygen + NADH + H+ <=> cis-3-(Carboxy-ethyl)-3,5-cyclo-hexadiene-1,2-diol + NAD+ (R06782, EC 1.14.12.19). Catalysed by 3-phenylpropionate/trans-cinnamate dioxygenase ferredoxin reductase component: DC74_2589, DC74_2995, DC74_4640, DC74_7662, DC74_8061, DC74_992; 3-phenylpropionate/trans-cinnamate dioxygenase ferredoxin component: DC74_1381, DC74_1697, DC74_2398.
1-Hydroxymethylnaphthalene => 1-Naphthaldehyde. 1-Hydroxymethylnaphthalene + NAD+ <=> 1-Naphthaldehyde + NADH + H+ (R06917, EC 1.1.1.1). Catalysed by S-(hydroxymethyl)glutathione dehydrogenase / alcohol dehydrogenase: DC74_2193, DC74_2784; alcohol dehydrogenase, propanol-preferring: DC74_409, DC74_7485.
(2-Naphthyl)methanol => 2-Naphthaldehyde. (2-Naphthyl)methanol + NAD+ <=> 2-Naphthaldehyde + NADH + H+ (R06927, EC 1.1.1.1). Catalysed by S-(hydroxymethyl)glutathione dehydrogenase / alcohol dehydrogenase: DC74_2193, DC74_2784; alcohol dehydrogenase, propanol-preferring: DC74_409, DC74_7485.
